filtered-Reactions.tbl (DriesClose/Validation-PaRMMoSaHN): traumatin and (Z)-3-hexen-1-yl acetate biosynthesis
Organism: an organism or community that the file does not name
4 reactions and 4 genes.

reaction | equation | compartment | EC | gene rule | PMID
rxn00536_c0: Ethanol:NADP+ oxidoreductase | NADP + Ethanol <=> H+ + NADPH + Acetaldehyde | cytosol | 1.1.1.2 | EGBHEG_00935 or EGBHEG_03285 | -
rxn00765_c0: Glycerol:NADP+ oxidoreductase | NADP + Glycerol <=> H+ + NADPH + D-Glyceraldehyde | cytosol | 1.1.1.21, 1.1.1.139 | EGBHEG_00935 or EGBHEG_01455 or EGBHEG_03285 or EGBHEG_11475 | -
rxn01939_c0: indole-3-ethanol:NADP+ oxidoreductase | NADP + Tryptophol <=> H+ + NADPH + Indoleacetaldehyde | cytosol | 1.1.1.2 | EGBHEG_00935 or EGBHEG_03285 | -
rxn03546_c0: 6-Hydroxyhexanoate:NADP+ oxidoreductase | NADP + 6-Hydroxyhexanoate <=> H+ + NADPH + 6-Oxohexanoate | cytosol | 1.1.1.2 | EGBHEG_00935 or EGBHEG_03285 | -

Genes: EGBHEG_00935, EGBHEG_03285, EGBHEG_01455, EGBHEG_11475